AOryzifermentans (Anna-cell/mimeco): NAD salvage pathway II (PNC IV cycle)
Organism: an organism or community that the file does not name
6 reactions and 4 genes.

1. NAD+ phosphohydrolase, EC 3.6.1.9, 3.6.1.19
   H2O + NAD -> 2 H+ + AMP + Nicotinamide ribonucleotide  (cytosol)
   Genes: WP_089178960.1 or WP_089179386.1
   KEGG R00103; MetaNetX MNXR101861

2. ATP:nicotinamide-nucleotide adenylyltransferase, EC 2.7.7.18
   ATP + Nicotinamide ribonucleotide <-> PPi + NAD  (cytosol)
   Genes: WP_089178562.1
   KEGG R00137; MetaNetX MNXR95841

3. deamido-NAD+:ammonia ligase (AMP-forming), EC 6.3.5.1
   NH3 + ATP + Deamido-NAD -> PPi + 2 H+ + NAD + AMP  (cytosol)
   Genes: WP_089179821.1
   KEGG R00189; MetaNetX MNXR101897

4. Deamido-NAD+:L-glutamine amido-ligase (AMP-forming), EC 6.3.5.1
   H2O + ATP + L-Glutamine + Deamido-NAD -> PPi + 2 H+ + NAD + L-Glutamate + AMP  (cytosol)
   Genes: WP_089179821.1
   KEGG R00257; MetaNetX MNXR97678

5. Deamino-NAD+ nucleotidohydrolase, EC 3.6.1.9, 3.6.1.19
   H2O + Deamido-NAD -> 2 H+ + AMP + Nicotinate ribonucleotide  (cytosol)
   Genes: WP_089178960.1 or WP_089179386.1
   KEGG R03004; MetaNetX MNXR97624

6. ATP:nicotinamide-nucleotide adenylyltransferase, EC 2.7.7.18
   ATP + Nicotinate ribonucleotide <-> PPi + Deamido-NAD  (cytosol)
   Genes: WP_089178562.1
   KEGG R03005; MetaNetX MNXR101978